A KEGG organism pathway
Organism: Mannheimia varigena USDA-ARS-USMARC-1388 (Prokaryotes > Bacteria > other Gammaproteobacteria > Mannheimia)
The steps and any description are KEGG's general ones. This genome's genes are matched to them by orthology.
Only part of this genome's gene assignments is listed here.

[Reactions]
* L-Arginine <=> D-Arginine (R00567, EC 5.1.1.10). Catalysed by amino-acid racemase: X875_3360.
* L-Alanine <=> D-Alanine (R00401, EC 5.1.1.1). Catalysed by alanine racemase: X875_5340.
* D-Alanine => D-Alanyl-D-alanine. ATP + 2 D-Alanine <=> ADP + Orthophosphate + D-Alanyl-D-alanine (R01150, EC 6.3.2.4). Catalysed by D-alanine-D-alanine ligase: X875_3550.
* L-Aspartate <=> D-Aspartate (R00491, EC 5.1.1.13). Catalysed by aspartate racemase: X875_12680.
* L-Glutamine <=> D-Glutamine (R00579, EC 5.1.1.10). Catalysed by amino-acid racemase: X875_3360.
* D-Glutamate => UDP-N-acetylmuramoyl-L-alanyl-D-glutamate. ATP + UDP-N-acetylmuramoyl-L-alanine + D-Glutamate <=> ADP + Orthophosphate + UDP-N-acetylmuramoyl-L-alanyl-D-glutamate (R02783, EC 6.3.2.9). Catalysed by UDP-N-acetylmuramoylalanine--D-glutamate ligase: X875_3590.
* L-Serine <=> D-Serine (R00589, EC 5.1.1.10). Catalysed by amino-acid racemase: X875_3360.
* L-Ornithine <=> D-Ornithine (R00672, EC 5.1.1.10). Catalysed by amino-acid racemase: X875_3360.
* L-Cysteine <=> D-Cysteine (R00903, EC 5.1.1.10). Catalysed by amino-acid racemase: X875_3360.
* meso-2,6-Diaminoheptanedioate => L-Lysine. meso-2,6-Diaminoheptanedioate <=> L-Lysine + CO2 (R00451, EC 4.1.1.20). Catalysed by diaminopimelate decarboxylase: X875_690.
* L-Lysine <=> D-Lysine (R00460, EC 5.1.1.10). Catalysed by amino-acid racemase: X875_3360.

The pathway described above: D-Amino acid metabolism - Mannheimia varigena USDA-ARS-USMARC-1388
KEGG pathway mve00470
Class: Metabolism > Metabolism of other amino acids
